The Consensus Genome-Scale Metabolic Model of Yeast (SysBioChalmers/overflow): Glycerophospholipid metabolism (part 2 of 9)
Organism: Saccharomyces cerevisiae S288C
715 reactions and 32 genes.

88. cholinephosphotransferase (1-16:1, 2-16:1), ER membrane (r_2529_EXP_2), EC 2.7.8.1, 2.7.8.2
   44632.6 prot_P17898 [cytoplasm] + diglyceride (1-16:1, 2-16:1) [endoplasmic reticulum membrane] + CDP-choline [endoplasmic reticulum membrane] -> H+ [endoplasmic reticulum membrane] + CMP [endoplasmic reticulum membrane] + phosphatidylcholine (1-16:1, 2-16:1) [endoplasmic reticulum membrane]
   Genes: CPT1
   Evidence: PMID 22345606

89. cholinephosphotransferase (1-18:0, 2-16:1), ER membrane (r_2530_EXP_1), EC 2.7.8.1, 2.7.8.2
   209.323 prot_P22140 [cytoplasm] + diglyceride (1-18:0, 2-16:1) [endoplasmic reticulum membrane] + CDP-choline [endoplasmic reticulum membrane] -> H+ [endoplasmic reticulum membrane] + CMP [endoplasmic reticulum membrane] + phosphatidylcholine (1-18:0, 2-16:1) [endoplasmic reticulum membrane]
   Genes: EPT1
   Evidence: PMID 22345606

90. cholinephosphotransferase (1-18:0, 2-16:1), ER membrane (r_2530_EXP_2), EC 2.7.8.1, 2.7.8.2
   44632.6 prot_P17898 [cytoplasm] + diglyceride (1-18:0, 2-16:1) [endoplasmic reticulum membrane] + CDP-choline [endoplasmic reticulum membrane] -> H+ [endoplasmic reticulum membrane] + CMP [endoplasmic reticulum membrane] + phosphatidylcholine (1-18:0, 2-16:1) [endoplasmic reticulum membrane]
   Genes: CPT1
   Evidence: PMID 22345606

91. cholinephosphotransferase (1-18:1, 2-16:1), ER membrane (r_2531_EXP_1), EC 2.7.8.1, 2.7.8.2
   209.323 prot_P22140 [cytoplasm] + diglyceride (1-18:1, 2-16:1) [endoplasmic reticulum membrane] + CDP-choline [endoplasmic reticulum membrane] -> H+ [endoplasmic reticulum membrane] + CMP [endoplasmic reticulum membrane] + phosphatidylcholine (1-18:1, 2-16:1) [endoplasmic reticulum membrane]
   Genes: EPT1
   Evidence: PMID 22345606

92. cholinephosphotransferase (1-18:1, 2-16:1), ER membrane (r_2531_EXP_2), EC 2.7.8.1, 2.7.8.2
   44632.6 prot_P17898 [cytoplasm] + diglyceride (1-18:1, 2-16:1) [endoplasmic reticulum membrane] + CDP-choline [endoplasmic reticulum membrane] -> H+ [endoplasmic reticulum membrane] + CMP [endoplasmic reticulum membrane] + phosphatidylcholine (1-18:1, 2-16:1) [endoplasmic reticulum membrane]
   Genes: CPT1
   Evidence: PMID 22345606

93. cholinephosphotransferase (1-16:0, 2-18:1), ER membrane (r_2532_EXP_1), EC 2.7.8.1, 2.7.8.2
   209.323 prot_P22140 [cytoplasm] + diglyceride (1-16:0, 2-18:1) [endoplasmic reticulum membrane] + CDP-choline [endoplasmic reticulum membrane] -> H+ [endoplasmic reticulum membrane] + CMP [endoplasmic reticulum membrane] + phosphatidylcholine (1-16:0, 2-18:1) [endoplasmic reticulum membrane]
   Genes: EPT1
   Evidence: PMID 22345606

94. cholinephosphotransferase (1-16:0, 2-18:1), ER membrane (r_2532_EXP_2), EC 2.7.8.1, 2.7.8.2
   44632.6 prot_P17898 [cytoplasm] + diglyceride (1-16:0, 2-18:1) [endoplasmic reticulum membrane] + CDP-choline [endoplasmic reticulum membrane] -> H+ [endoplasmic reticulum membrane] + CMP [endoplasmic reticulum membrane] + phosphatidylcholine (1-16:0, 2-18:1) [endoplasmic reticulum membrane]
   Genes: CPT1
   Evidence: PMID 22345606

95. cholinephosphotransferase (1-16:1, 2-18:1), ER membrane (r_2533_EXP_1), EC 2.7.8.1, 2.7.8.2
   209.323 prot_P22140 [cytoplasm] + diglyceride (1-16:1, 2-18:1) [endoplasmic reticulum membrane] + CDP-choline [endoplasmic reticulum membrane] -> H+ [endoplasmic reticulum membrane] + CMP [endoplasmic reticulum membrane] + phosphatidylcholine (1-16:1, 2-18:1) [endoplasmic reticulum membrane]
   Genes: EPT1
   Evidence: PMID 22345606

96. cholinephosphotransferase (1-16:1, 2-18:1), ER membrane (r_2533_EXP_2), EC 2.7.8.1, 2.7.8.2
   44632.6 prot_P17898 [cytoplasm] + diglyceride (1-16:1, 2-18:1) [endoplasmic reticulum membrane] + CDP-choline [endoplasmic reticulum membrane] -> H+ [endoplasmic reticulum membrane] + CMP [endoplasmic reticulum membrane] + phosphatidylcholine (1-16:1, 2-18:1) [endoplasmic reticulum membrane]
   Genes: CPT1
   Evidence: PMID 22345606

97. cholinephosphotransferase (1-18:0, 2-18:1), ER membrane (r_2534_EXP_1), EC 2.7.8.1, 2.7.8.2
   209.323 prot_P22140 [cytoplasm] + diglyceride (1-18:0, 2-18:1) [endoplasmic reticulum membrane] + CDP-choline [endoplasmic reticulum membrane] -> H+ [endoplasmic reticulum membrane] + CMP [endoplasmic reticulum membrane] + phosphatidylcholine (1-18:0, 2-18:1) [endoplasmic reticulum membrane]
   Genes: EPT1
   Evidence: PMID 22345606

98. cholinephosphotransferase (1-18:0, 2-18:1), ER membrane (r_2534_EXP_2), EC 2.7.8.1, 2.7.8.2
   44632.6 prot_P17898 [cytoplasm] + diglyceride (1-18:0, 2-18:1) [endoplasmic reticulum membrane] + CDP-choline [endoplasmic reticulum membrane] -> H+ [endoplasmic reticulum membrane] + CMP [endoplasmic reticulum membrane] + phosphatidylcholine (1-18:0, 2-18:1) [endoplasmic reticulum membrane]
   Genes: CPT1
   Evidence: PMID 22345606

99. cholinephosphotransferase (1-18:1, 2-18:1), ER membrane (r_2535_EXP_1), EC 2.7.8.1, 2.7.8.2
   209.323 prot_P22140 [cytoplasm] + diglyceride (1-18:1, 2-18:1) [endoplasmic reticulum membrane] + CDP-choline [endoplasmic reticulum membrane] -> H+ [endoplasmic reticulum membrane] + CMP [endoplasmic reticulum membrane] + phosphatidylcholine (1-18:1, 2-18:1) [endoplasmic reticulum membrane]
   Genes: EPT1
   Evidence: PMID 22345606

100. cholinephosphotransferase (1-18:1, 2-18:1), ER membrane (r_2535_EXP_2), EC 2.7.8.1, 2.7.8.2
   44632.6 prot_P17898 [cytoplasm] + diglyceride (1-18:1, 2-18:1) [endoplasmic reticulum membrane] + CDP-choline [endoplasmic reticulum membrane] -> H+ [endoplasmic reticulum membrane] + CMP [endoplasmic reticulum membrane] + phosphatidylcholine (1-18:1, 2-18:1) [endoplasmic reticulum membrane]
   Genes: CPT1
   Evidence: PMID 22345606

101. PC phospholipase B (1-16:0, 2-16:1), cell envelope (r_3034), EC 3.1.1.5
   0.0187541 prot_P39105 [cytoplasm] + phosphatidylcholine (1-16:0, 2-16:1) [cell envelope] + H2O [cell envelope] -> H+ [cell envelope] + 1-acylglycerophosphocholine (16:0) [cell envelope] + palmitoleate [cell envelope]
   Genes: PLB1
   Evidence: PMID 22345606

102. LPC phospholipase B (16:0), cell envelope (r_3042), EC 3.1.1.5
   0.0187541 prot_P39105 [cytoplasm] + H2O [cell envelope] + 1-acylglycerophosphocholine (16:0) [cell envelope] -> H+ [cell envelope] + sn-glycero-3-phosphocholine [cell envelope] + palmitate [cell envelope]
   Genes: PLB1
   Evidence: PMID 22345606

103. PC phospholipase B (1-16:1, 2-16:1), cell envelope (r_3035), EC 3.1.1.5
   0.0187541 prot_P39105 [cytoplasm] + H2O [cell envelope] + phosphatidylcholine (1-16:1, 2-16:1) [cell envelope] -> H+ [cell envelope] + palmitoleate [cell envelope] + 1-acylglycerophosphocholine (16:1) [cell envelope]
   Genes: PLB1
   Evidence: PMID 22345606

104. LPC phospholipase B (16:1), cell envelope (r_3043), EC 3.1.1.5
   0.0187541 prot_P39105 [cytoplasm] + H2O [cell envelope] + 1-acylglycerophosphocholine (16:1) [cell envelope] -> H+ [cell envelope] + sn-glycero-3-phosphocholine [cell envelope] + palmitoleate [cell envelope]
   Genes: PLB1
   Evidence: PMID 22345606

105. PC phospholipase B (1-18:0, 2-16:1), cell envelope (r_3036), EC 3.1.1.5
   0.0187541 prot_P39105 [cytoplasm] + H2O [cell envelope] + phosphatidylcholine (1-18:0, 2-16:1) [cell envelope] -> H+ [cell envelope] + palmitoleate [cell envelope] + 1-acylglycerophosphocholine (18:0) [cell envelope]
   Genes: PLB1
   Evidence: PMID 22345606

106. LPC phospholipase B (18:0), cell envelope (r_3044), EC 3.1.1.5
   0.0187541 prot_P39105 [cytoplasm] + H2O [cell envelope] + 1-acylglycerophosphocholine (18:0) [cell envelope] -> H+ [cell envelope] + sn-glycero-3-phosphocholine [cell envelope] + stearate [cell envelope]
   Genes: PLB1
   Evidence: PMID 22345606

107. PC phospholipase B (1-18:1, 2-16:1), cell envelope (r_3037), EC 3.1.1.5
   0.0187541 prot_P39105 [cytoplasm] + H2O [cell envelope] + phosphatidylcholine (1-18:1, 2-16:1) [cell envelope] -> H+ [cell envelope] + palmitoleate [cell envelope] + 1-acylglycerophosphocholine (18:1) [cell envelope]
   Genes: PLB1
   Evidence: PMID 22345606

108. LPC phospholipase B (18:1), cell envelope (r_3045), EC 3.1.1.5
   0.0187541 prot_P39105 [cytoplasm] + H2O [cell envelope] + 1-acylglycerophosphocholine (18:1) [cell envelope] -> H+ [cell envelope] + sn-glycero-3-phosphocholine [cell envelope] + oleate [cell envelope]
   Genes: PLB1
   Evidence: PMID 22345606

109. PC phospholipase B (1-16:0, 2-18:1), cell envelope (r_3038), EC 3.1.1.5
   0.0187541 prot_P39105 [cytoplasm] + H2O [cell envelope] + phosphatidylcholine (1-16:0, 2-18:1) [cell envelope] -> H+ [cell envelope] + 1-acylglycerophosphocholine (16:0) [cell envelope] + oleate [cell envelope]
   Genes: PLB1
   Evidence: PMID 22345606

110. PC phospholipase B (1-16:1, 2-18:1), cell envelope (r_3039), EC 3.1.1.5
   0.0187541 prot_P39105 [cytoplasm] + H2O [cell envelope] + phosphatidylcholine (1-16:1, 2-18:1) [cell envelope] -> H+ [cell envelope] + 1-acylglycerophosphocholine (16:1) [cell envelope] + oleate [cell envelope]
   Genes: PLB1
   Evidence: PMID 22345606

111. PC phospholipase B (1-18:0, 2-18:1), cell envelope (r_3040), EC 3.1.1.5
   0.0187541 prot_P39105 [cytoplasm] + H2O [cell envelope] + phosphatidylcholine (1-18:0, 2-18:1) [cell envelope] -> H+ [cell envelope] + 1-acylglycerophosphocholine (18:0) [cell envelope] + oleate [cell envelope]
   Genes: PLB1
   Evidence: PMID 22345606

112. PC phospholipase B (1-18:1, 2-18:1), cell envelope (r_3041), EC 3.1.1.5
   0.0187541 prot_P39105 [cytoplasm] + H2O [cell envelope] + phosphatidylcholine (1-18:1, 2-18:1) [cell envelope] -> H+ [cell envelope] + 1-acylglycerophosphocholine (18:1) [cell envelope] + oleate [cell envelope]
   Genes: PLB1
   Evidence: PMID 22345606

113. PE phospholipase B (1-16:0, 2-16:1), cell envelope (r_3046_EXP_1), EC 3.1.1.5
   0.0197454 prot_Q03674 [cytoplasm] + H2O [cell envelope] + phosphatidylethanolamine (1-16:0, 2-16:1) [cell envelope] -> H+ [cell envelope] + palmitoleate [cell envelope] + 1-acylglycerophosphoethanolamine (16:0) [cell envelope]
   Genes: PLB2
   Evidence: PMID 22345606

114. LPE phospholipase B (16:0), cell envelope (r_3054_EXP_1), EC 3.1.1.5
   0.0197454 prot_Q03674 [cytoplasm] + H2O [cell envelope] + 1-acylglycerophosphoethanolamine (16:0) [cell envelope] -> H+ [cell envelope] + palmitate [cell envelope] + sn-glycero-3-phosphoethanolamine [cell envelope]
   Genes: PLB2
   Evidence: PMID 22345606

115. LPE phospholipase B (16:0), cell envelope (r_3054_EXP_2), EC 3.1.1.5
   0.0187541 prot_P39105 [cytoplasm] + H2O [cell envelope] + 1-acylglycerophosphoethanolamine (16:0) [cell envelope] -> H+ [cell envelope] + palmitate [cell envelope] + sn-glycero-3-phosphoethanolamine [cell envelope]
   Genes: PLB1
   Evidence: PMID 22345606

116. PE phospholipase B (1-16:0, 2-16:1), cell envelope (r_3046_EXP_2), EC 3.1.1.5
   0.0187541 prot_P39105 [cytoplasm] + H2O [cell envelope] + phosphatidylethanolamine (1-16:0, 2-16:1) [cell envelope] -> H+ [cell envelope] + palmitoleate [cell envelope] + 1-acylglycerophosphoethanolamine (16:0) [cell envelope]
   Genes: PLB1
   Evidence: PMID 22345606

117. PE phospholipase B (1-16:1, 2-16:1), cell envelope (r_3047_EXP_1), EC 3.1.1.5
   0.0197454 prot_Q03674 [cytoplasm] + H2O [cell envelope] + phosphatidylethanolamine (1-16:1, 2-16:1) [cell envelope] -> H+ [cell envelope] + palmitoleate [cell envelope] + 1-acylglycerophosphoethanolamine (16:1) [cell envelope]
   Genes: PLB2
   Evidence: PMID 22345606

118. LPE phospholipase B (16:1), cell envelope (r_3055_EXP_1), EC 3.1.1.5
   0.0197454 prot_Q03674 [cytoplasm] + H2O [cell envelope] + 1-acylglycerophosphoethanolamine (16:1) [cell envelope] -> H+ [cell envelope] + palmitoleate [cell envelope] + sn-glycero-3-phosphoethanolamine [cell envelope]
   Genes: PLB2
   Evidence: PMID 22345606

119. LPE phospholipase B (16:1), cell envelope (r_3055_EXP_2), EC 3.1.1.5
   0.0187541 prot_P39105 [cytoplasm] + H2O [cell envelope] + 1-acylglycerophosphoethanolamine (16:1) [cell envelope] -> H+ [cell envelope] + palmitoleate [cell envelope] + sn-glycero-3-phosphoethanolamine [cell envelope]
   Genes: PLB1
   Evidence: PMID 22345606

120. PE phospholipase B (1-16:1, 2-16:1), cell envelope (r_3047_EXP_2), EC 3.1.1.5
   0.0187541 prot_P39105 [cytoplasm] + H2O [cell envelope] + phosphatidylethanolamine (1-16:1, 2-16:1) [cell envelope] -> H+ [cell envelope] + palmitoleate [cell envelope] + 1-acylglycerophosphoethanolamine (16:1) [cell envelope]
   Genes: PLB1
   Evidence: PMID 22345606

121. PE phospholipase B (1-18:0, 2-16:1), cell envelope (r_3048_EXP_1), EC 3.1.1.5
   0.0197454 prot_Q03674 [cytoplasm] + H2O [cell envelope] + phosphatidylethanolamine (1-18:0, 2-16:1) [cell envelope] -> H+ [cell envelope] + palmitoleate [cell envelope] + 1-acylglycerophosphoethanolamine (18:0) [cell envelope]
   Genes: PLB2
   Evidence: PMID 22345606

122. LPE phospholipase B (18:0), cell envelope (r_3056_EXP_1), EC 3.1.1.5
   0.0197454 prot_Q03674 [cytoplasm] + H2O [cell envelope] + 1-acylglycerophosphoethanolamine (18:0) [cell envelope] -> H+ [cell envelope] + stearate [cell envelope] + sn-glycero-3-phosphoethanolamine [cell envelope]
   Genes: PLB2
   Evidence: PMID 22345606

123. LPE phospholipase B (18:0), cell envelope (r_3056_EXP_2), EC 3.1.1.5
   0.0187541 prot_P39105 [cytoplasm] + H2O [cell envelope] + 1-acylglycerophosphoethanolamine (18:0) [cell envelope] -> H+ [cell envelope] + stearate [cell envelope] + sn-glycero-3-phosphoethanolamine [cell envelope]
   Genes: PLB1
   Evidence: PMID 22345606

124. PE phospholipase B (1-18:0, 2-16:1), cell envelope (r_3048_EXP_2), EC 3.1.1.5
   0.0187541 prot_P39105 [cytoplasm] + H2O [cell envelope] + phosphatidylethanolamine (1-18:0, 2-16:1) [cell envelope] -> H+ [cell envelope] + palmitoleate [cell envelope] + 1-acylglycerophosphoethanolamine (18:0) [cell envelope]
   Genes: PLB1
   Evidence: PMID 22345606

125. PE phospholipase B (1-18:1, 2-16:1), cell envelope (r_3049_EXP_1), EC 3.1.1.5
   0.0197454 prot_Q03674 [cytoplasm] + H2O [cell envelope] + phosphatidylethanolamine (1-18:1, 2-16:1) [cell envelope] -> H+ [cell envelope] + palmitoleate [cell envelope] + 1-acylglycerophosphoethanolamine (18:1) [cell envelope]
   Genes: PLB2
   Evidence: PMID 22345606

126. LPE phospholipase B (18:1), cell envelope (r_3057_EXP_1), EC 3.1.1.5
   0.0197454 prot_Q03674 [cytoplasm] + H2O [cell envelope] + 1-acylglycerophosphoethanolamine (18:1) [cell envelope] -> H+ [cell envelope] + oleate [cell envelope] + sn-glycero-3-phosphoethanolamine [cell envelope]
   Genes: PLB2
   Evidence: PMID 22345606

127. LPE phospholipase B (18:1), cell envelope (r_3057_EXP_2), EC 3.1.1.5
   0.0187541 prot_P39105 [cytoplasm] + H2O [cell envelope] + 1-acylglycerophosphoethanolamine (18:1) [cell envelope] -> H+ [cell envelope] + oleate [cell envelope] + sn-glycero-3-phosphoethanolamine [cell envelope]
   Genes: PLB1
   Evidence: PMID 22345606

128. PE phospholipase B (1-18:1, 2-16:1), cell envelope (r_3049_EXP_2), EC 3.1.1.5
   0.0187541 prot_P39105 [cytoplasm] + H2O [cell envelope] + phosphatidylethanolamine (1-18:1, 2-16:1) [cell envelope] -> H+ [cell envelope] + palmitoleate [cell envelope] + 1-acylglycerophosphoethanolamine (18:1) [cell envelope]
   Genes: PLB1
   Evidence: PMID 22345606

129. PE phospholipase B (1-16:0, 2-18:1), cell envelope (r_3050_EXP_1), EC 3.1.1.5
   0.0197454 prot_Q03674 [cytoplasm] + H2O [cell envelope] + phosphatidylethanolamine (1-16:0, 2-18:1) [cell envelope] -> H+ [cell envelope] + oleate [cell envelope] + 1-acylglycerophosphoethanolamine (16:0) [cell envelope]
   Genes: PLB2
   Evidence: PMID 22345606

130. PE phospholipase B (1-16:0, 2-18:1), cell envelope (r_3050_EXP_2), EC 3.1.1.5
   0.0187541 prot_P39105 [cytoplasm] + H2O [cell envelope] + phosphatidylethanolamine (1-16:0, 2-18:1) [cell envelope] -> H+ [cell envelope] + oleate [cell envelope] + 1-acylglycerophosphoethanolamine (16:0) [cell envelope]
   Genes: PLB1
   Evidence: PMID 22345606

131. PE phospholipase B (1-16:1, 2-18:1), cell envelope (r_3051_EXP_1), EC 3.1.1.5
   0.0197454 prot_Q03674 [cytoplasm] + H2O [cell envelope] + phosphatidylethanolamine (1-16:1, 2-18:1) [cell envelope] -> H+ [cell envelope] + oleate [cell envelope] + 1-acylglycerophosphoethanolamine (16:1) [cell envelope]
   Genes: PLB2
   Evidence: PMID 22345606

132. PE phospholipase B (1-16:1, 2-18:1), cell envelope (r_3051_EXP_2), EC 3.1.1.5
   0.0187541 prot_P39105 [cytoplasm] + H2O [cell envelope] + phosphatidylethanolamine (1-16:1, 2-18:1) [cell envelope] -> H+ [cell envelope] + oleate [cell envelope] + 1-acylglycerophosphoethanolamine (16:1) [cell envelope]
   Genes: PLB1
   Evidence: PMID 22345606

133. PE phospholipase B (1-18:0, 2-18:1), cell envelope (r_3052_EXP_1), EC 3.1.1.5
   0.0197454 prot_Q03674 [cytoplasm] + H2O [cell envelope] + phosphatidylethanolamine (1-18:0, 2-18:1) [cell envelope] -> H+ [cell envelope] + oleate [cell envelope] + 1-acylglycerophosphoethanolamine (18:0) [cell envelope]
   Genes: PLB2
   Evidence: PMID 22345606

134. PE phospholipase B (1-18:0, 2-18:1), cell envelope (r_3052_EXP_2), EC 3.1.1.5
   0.0187541 prot_P39105 [cytoplasm] + H2O [cell envelope] + phosphatidylethanolamine (1-18:0, 2-18:1) [cell envelope] -> H+ [cell envelope] + oleate [cell envelope] + 1-acylglycerophosphoethanolamine (18:0) [cell envelope]
   Genes: PLB1
   Evidence: PMID 22345606

135. PE phospholipase B (1-18:1, 2-18:1), cell envelope (r_3053_EXP_1), EC 3.1.1.5
   0.0197454 prot_Q03674 [cytoplasm] + H2O [cell envelope] + phosphatidylethanolamine (1-18:1, 2-18:1) [cell envelope] -> H+ [cell envelope] + oleate [cell envelope] + 1-acylglycerophosphoethanolamine (18:1) [cell envelope]
   Genes: PLB2
   Evidence: PMID 22345606

136. PE phospholipase B (1-18:1, 2-18:1), cell envelope (r_3053_EXP_2), EC 3.1.1.5
   0.0187541 prot_P39105 [cytoplasm] + H2O [cell envelope] + phosphatidylethanolamine (1-18:1, 2-18:1) [cell envelope] -> H+ [cell envelope] + oleate [cell envelope] + 1-acylglycerophosphoethanolamine (18:1) [cell envelope]
   Genes: PLB1
   Evidence: PMID 22345606

137. PS phospholipase B (1-16:0, 2-16:1), cell envelope (r_3058_EXP_1), EC 3.1.1.5
   0.0197454 prot_Q03674 [cytoplasm] + H2O [cell envelope] + phosphatidyl-L-serine (1-16:0, 2-16:1) [cell envelope] -> H+ [cell envelope] + palmitoleate [cell envelope] + 1-acylglycerophosphoserine (16:0) [cell envelope]
   Genes: PLB2
   Evidence: PMID 22345606

138. LPS phospholipase B (16:0), cell envelope (r_3066_EXP_1), EC 3.1.1.5
   0.0197454 prot_Q03674 [cytoplasm] + H2O [cell envelope] + 1-acylglycerophosphoserine (16:0) [cell envelope] -> H+ [cell envelope] + palmitate [cell envelope] + sn-glycero-3-phosphoserine [cell envelope]
   Genes: PLB2
   Evidence: PMID 22345606

139. LPS phospholipase B (16:0), cell envelope (r_3066_EXP_2), EC 3.1.1.5
   0.0196465 prot_Q08108 [cytoplasm] + H2O [cell envelope] + 1-acylglycerophosphoserine (16:0) [cell envelope] -> H+ [cell envelope] + palmitate [cell envelope] + sn-glycero-3-phosphoserine [cell envelope]
   Genes: PLB3
   Evidence: PMID 22345606

140. PS phospholipase B (1-16:0, 2-16:1), cell envelope (r_3058_EXP_2), EC 3.1.1.5
   0.0196465 prot_Q08108 [cytoplasm] + H2O [cell envelope] + phosphatidyl-L-serine (1-16:0, 2-16:1) [cell envelope] -> H+ [cell envelope] + palmitoleate [cell envelope] + 1-acylglycerophosphoserine (16:0) [cell envelope]
   Genes: PLB3
   Evidence: PMID 22345606

141. PS phospholipase B (1-16:1, 2-16:1), cell envelope (r_3059_EXP_1), EC 3.1.1.5
   0.0197454 prot_Q03674 [cytoplasm] + H2O [cell envelope] + phosphatidyl-L-serine (1-16:1, 2-16:1) [cell envelope] -> H+ [cell envelope] + palmitoleate [cell envelope] + 1-acylglycerophosphoserine (16:1) [cell envelope]
   Genes: PLB2
   Evidence: PMID 22345606

142. LPS phospholipase B (16:1), cell envelope (r_3067_EXP_1), EC 3.1.1.5
   0.0197454 prot_Q03674 [cytoplasm] + H2O [cell envelope] + 1-acylglycerophosphoserine (16:1) [cell envelope] -> H+ [cell envelope] + palmitoleate [cell envelope] + sn-glycero-3-phosphoserine [cell envelope]
   Genes: PLB2
   Evidence: PMID 22345606

143. LPS phospholipase B (16:1), cell envelope (r_3067_EXP_2), EC 3.1.1.5
   0.0196465 prot_Q08108 [cytoplasm] + H2O [cell envelope] + 1-acylglycerophosphoserine (16:1) [cell envelope] -> H+ [cell envelope] + palmitoleate [cell envelope] + sn-glycero-3-phosphoserine [cell envelope]
   Genes: PLB3
   Evidence: PMID 22345606

144. PS phospholipase B (1-16:1, 2-16:1), cell envelope (r_3059_EXP_2), EC 3.1.1.5
   0.0196465 prot_Q08108 [cytoplasm] + H2O [cell envelope] + phosphatidyl-L-serine (1-16:1, 2-16:1) [cell envelope] -> H+ [cell envelope] + palmitoleate [cell envelope] + 1-acylglycerophosphoserine (16:1) [cell envelope]
   Genes: PLB3
   Evidence: PMID 22345606

145. PS phospholipase B (1-18:0, 2-16:1), cell envelope (r_3060_EXP_1), EC 3.1.1.5
   0.0197454 prot_Q03674 [cytoplasm] + H2O [cell envelope] + phosphatidyl-L-serine (1-18:0, 2-16:1) [cell envelope] -> H+ [cell envelope] + palmitoleate [cell envelope] + 1-acylglycerophosphoserine (18:0) [cell envelope]
   Genes: PLB2
   Evidence: PMID 22345606

146. LPS phospholipase B (18:0), cell envelope (r_3068_EXP_1), EC 3.1.1.5
   0.0197454 prot_Q03674 [cytoplasm] + H2O [cell envelope] + 1-acylglycerophosphoserine (18:0) [cell envelope] -> H+ [cell envelope] + stearate [cell envelope] + sn-glycero-3-phosphoserine [cell envelope]
   Genes: PLB2
   Evidence: PMID 22345606

147. LPS phospholipase B (18:0), cell envelope (r_3068_EXP_2), EC 3.1.1.5
   0.0196465 prot_Q08108 [cytoplasm] + H2O [cell envelope] + 1-acylglycerophosphoserine (18:0) [cell envelope] -> H+ [cell envelope] + stearate [cell envelope] + sn-glycero-3-phosphoserine [cell envelope]
   Genes: PLB3
   Evidence: PMID 22345606

148. PS phospholipase B (1-18:0, 2-16:1), cell envelope (r_3060_EXP_2), EC 3.1.1.5
   0.0196465 prot_Q08108 [cytoplasm] + H2O [cell envelope] + phosphatidyl-L-serine (1-18:0, 2-16:1) [cell envelope] -> H+ [cell envelope] + palmitoleate [cell envelope] + 1-acylglycerophosphoserine (18:0) [cell envelope]
   Genes: PLB3
   Evidence: PMID 22345606

149. PS phospholipase B (1-18:1, 2-16:1), cell envelope (r_3061_EXP_1), EC 3.1.1.5
   0.0197454 prot_Q03674 [cytoplasm] + H2O [cell envelope] + phosphatidyl-L-serine (1-18:1, 2-16:1) [cell envelope] -> H+ [cell envelope] + palmitoleate [cell envelope] + 1-acylglycerophosphoserine (18:1) [cell envelope]
   Genes: PLB2
   Evidence: PMID 22345606

150. LPS phospholipase B (18:1), cell envelope (r_3069_EXP_1), EC 3.1.1.5
   0.0197454 prot_Q03674 [cytoplasm] + H2O [cell envelope] + 1-acylglycerophosphoserine (18:1) [cell envelope] -> H+ [cell envelope] + oleate [cell envelope] + sn-glycero-3-phosphoserine [cell envelope]
   Genes: PLB2
   Evidence: PMID 22345606

151. LPS phospholipase B (18:1), cell envelope (r_3069_EXP_2), EC 3.1.1.5
   0.0196465 prot_Q08108 [cytoplasm] + H2O [cell envelope] + 1-acylglycerophosphoserine (18:1) [cell envelope] -> H+ [cell envelope] + oleate [cell envelope] + sn-glycero-3-phosphoserine [cell envelope]
   Genes: PLB3
   Evidence: PMID 22345606

152. PS phospholipase B (1-18:1, 2-16:1), cell envelope (r_3061_EXP_2), EC 3.1.1.5
   0.0196465 prot_Q08108 [cytoplasm] + H2O [cell envelope] + phosphatidyl-L-serine (1-18:1, 2-16:1) [cell envelope] -> H+ [cell envelope] + palmitoleate [cell envelope] + 1-acylglycerophosphoserine (18:1) [cell envelope]
   Genes: PLB3
   Evidence: PMID 22345606

153. PS phospholipase B (1-16:0, 2-18:1), cell envelope (r_3062_EXP_1), EC 3.1.1.5
   0.0197454 prot_Q03674 [cytoplasm] + H2O [cell envelope] + phosphatidyl-L-serine (1-16:0, 2-18:1) [cell envelope] -> H+ [cell envelope] + oleate [cell envelope] + 1-acylglycerophosphoserine (16:0) [cell envelope]
   Genes: PLB2
   Evidence: PMID 22345606

154. PS phospholipase B (1-16:0, 2-18:1), cell envelope (r_3062_EXP_2), EC 3.1.1.5
   0.0196465 prot_Q08108 [cytoplasm] + H2O [cell envelope] + phosphatidyl-L-serine (1-16:0, 2-18:1) [cell envelope] -> H+ [cell envelope] + oleate [cell envelope] + 1-acylglycerophosphoserine (16:0) [cell envelope]
   Genes: PLB3
   Evidence: PMID 22345606

155. PS phospholipase B (1-16:1, 2-18:1), cell envelope (r_3063_EXP_1), EC 3.1.1.5
   0.0197454 prot_Q03674 [cytoplasm] + H2O [cell envelope] + phosphatidyl-L-serine (1-16:1, 2-18:1) [cell envelope] -> H+ [cell envelope] + oleate [cell envelope] + 1-acylglycerophosphoserine (16:1) [cell envelope]
   Genes: PLB2
   Evidence: PMID 22345606

156. PS phospholipase B (1-16:1, 2-18:1), cell envelope (r_3063_EXP_2), EC 3.1.1.5
   0.0196465 prot_Q08108 [cytoplasm] + H2O [cell envelope] + phosphatidyl-L-serine (1-16:1, 2-18:1) [cell envelope] -> H+ [cell envelope] + oleate [cell envelope] + 1-acylglycerophosphoserine (16:1) [cell envelope]
   Genes: PLB3
   Evidence: PMID 22345606

157. PS phospholipase B (1-18:0, 2-18:1), cell envelope (r_3064_EXP_1), EC 3.1.1.5
   0.0197454 prot_Q03674 [cytoplasm] + H2O [cell envelope] + phosphatidyl-L-serine (1-18:0, 2-18:1) [cell envelope] -> H+ [cell envelope] + oleate [cell envelope] + 1-acylglycerophosphoserine (18:0) [cell envelope]
   Genes: PLB2
   Evidence: PMID 22345606

158. PS phospholipase B (1-18:0, 2-18:1), cell envelope (r_3064_EXP_2), EC 3.1.1.5
   0.0196465 prot_Q08108 [cytoplasm] + H2O [cell envelope] + phosphatidyl-L-serine (1-18:0, 2-18:1) [cell envelope] -> H+ [cell envelope] + oleate [cell envelope] + 1-acylglycerophosphoserine (18:0) [cell envelope]
   Genes: PLB3
   Evidence: PMID 22345606

159. PS phospholipase B (1-18:1, 2-18:1), cell envelope (r_3065_EXP_1), EC 3.1.1.5
   0.0197454 prot_Q03674 [cytoplasm] + H2O [cell envelope] + phosphatidyl-L-serine (1-18:1, 2-18:1) [cell envelope] -> H+ [cell envelope] + oleate [cell envelope] + 1-acylglycerophosphoserine (18:1) [cell envelope]
   Genes: PLB2
   Evidence: PMID 22345606

160. PS phospholipase B (1-18:1, 2-18:1), cell envelope (r_3065_EXP_2), EC 3.1.1.5
   0.0196465 prot_Q08108 [cytoplasm] + H2O [cell envelope] + phosphatidyl-L-serine (1-18:1, 2-18:1) [cell envelope] -> H+ [cell envelope] + oleate [cell envelope] + 1-acylglycerophosphoserine (18:1) [cell envelope]
   Genes: PLB3
   Evidence: PMID 22345606

161. PI phospholipase B (1-16:0, 2-16:1), cell envelope (r_3070), EC 3.1.1.5
   0.0196465 prot_Q08108 [cytoplasm] + 1-phosphatidyl-1D-myo-inositol (1-16:0, 2-16:1) [cell envelope] + H2O [cell envelope] -> H+ [cell envelope] + palmitoleate [cell envelope] + 1-acylglycerophosphoinositol (16:0) [cell envelope]
   Genes: PLB3
   Evidence: PMID 22345606

162. LPI phospholipase B (16:0), cell envelope (r_3078), EC 3.1.1.5
   0.0196465 prot_Q08108 [cytoplasm] + H2O [cell envelope] + 1-acylglycerophosphoinositol (16:0) [cell envelope] -> 2 H+ [cell envelope] + palmitate [cell envelope] + 1-(sn-glycero-3-phospho)-1D-myo-inositol [cell envelope]
   Genes: PLB3
   Evidence: PMID 22345606
   Note: model.S(600,1752) curated (PR #222)

163. PI phospholipase B (1-16:1, 2-16:1), cell envelope (r_3071), EC 3.1.1.5
   0.0196465 prot_Q08108 [cytoplasm] + 1-phosphatidyl-1D-myo-inositol (1-16:1, 2-16:1) [cell envelope] + H2O [cell envelope] -> H+ [cell envelope] + palmitoleate [cell envelope] + 1-acylglycerophosphoinositol (16:1) [cell envelope]
   Genes: PLB3
   Evidence: PMID 22345606

164. LPI phospholipase B (16:1), cell envelope (r_3079), EC 3.1.1.5
   0.0196465 prot_Q08108 [cytoplasm] + H2O [cell envelope] + 1-acylglycerophosphoinositol (16:1) [cell envelope] -> 2 H+ [cell envelope] + palmitoleate [cell envelope] + 1-(sn-glycero-3-phospho)-1D-myo-inositol [cell envelope]
   Genes: PLB3
   Evidence: PMID 22345606
   Note: model.S(600,1753) curated (PR #222)

165. PI phospholipase B (1-18:0, 2-16:1), cell envelope (r_3072), EC 3.1.1.5
   0.0196465 prot_Q08108 [cytoplasm] + 1-phosphatidyl-1D-myo-inositol (1-18:0, 2-16:1) [cell envelope] + H2O [cell envelope] -> H+ [cell envelope] + palmitoleate [cell envelope] + 1-acylglycerophosphoinositol (18:0) [cell envelope]
   Genes: PLB3
   Evidence: PMID 22345606

166. LPI phospholipase B (18:0), cell envelope (r_3080), EC 3.1.1.5
   0.0196465 prot_Q08108 [cytoplasm] + H2O [cell envelope] + 1-acylglycerophosphoinositol (18:0) [cell envelope] -> 2 H+ [cell envelope] + stearate [cell envelope] + 1-(sn-glycero-3-phospho)-1D-myo-inositol [cell envelope]
   Genes: PLB3
   Evidence: PMID 22345606
   Note: model.S(600,1754) curated (PR #222)

167. PI phospholipase B (1-18:1, 2-16:1), cell envelope (r_3073), EC 3.1.1.5
   0.0196465 prot_Q08108 [cytoplasm] + 1-phosphatidyl-1D-myo-inositol (1-18:1, 2-16:1) [cell envelope] + H2O [cell envelope] -> H+ [cell envelope] + palmitoleate [cell envelope] + 1-acylglycerophosphoinositol (18:1) [cell envelope]
   Genes: PLB3
   Evidence: PMID 22345606

168. LPI phospholipase B (18:1), cell envelope (r_3081), EC 3.1.1.5
   0.0196465 prot_Q08108 [cytoplasm] + H2O [cell envelope] + 1-acylglycerophosphoinositol (18:1) [cell envelope] -> 2 H+ [cell envelope] + oleate [cell envelope] + 1-(sn-glycero-3-phospho)-1D-myo-inositol [cell envelope]
   Genes: PLB3
   Evidence: PMID 22345606
   Note: model.S(600,1755) curated (PR #222)

169. PI phospholipase B (1-16:0, 2-18:1), cell envelope (r_3074), EC 3.1.1.5
   0.0196465 prot_Q08108 [cytoplasm] + 1-phosphatidyl-1D-myo-inositol (1-16:0, 2-18:1) [cell envelope] + H2O [cell envelope] -> H+ [cell envelope] + oleate [cell envelope] + 1-acylglycerophosphoinositol (16:0) [cell envelope]
   Genes: PLB3
   Evidence: PMID 22345606

170. PI phospholipase B (1-16:1, 2-18:1), cell envelope (r_3075), EC 3.1.1.5
   0.0196465 prot_Q08108 [cytoplasm] + 1-phosphatidyl-1D-myo-inositol (1-16:1, 2-18:1) [cell envelope] + H2O [cell envelope] -> H+ [cell envelope] + oleate [cell envelope] + 1-acylglycerophosphoinositol (16:1) [cell envelope]
   Genes: PLB3
   Evidence: PMID 22345606

171. PI phospholipase B (1-18:0, 2-18:1), cell envelope (r_3076), EC 3.1.1.5
   0.0196465 prot_Q08108 [cytoplasm] + 1-phosphatidyl-1D-myo-inositol (1-18:0, 2-18:1) [cell envelope] + H2O [cell envelope] -> H+ [cell envelope] + oleate [cell envelope] + 1-acylglycerophosphoinositol (18:0) [cell envelope]
   Genes: PLB3
   Evidence: PMID 22345606

172. PI phospholipase B (1-18:1, 2-18:1), cell envelope (r_3077), EC 3.1.1.5
   0.0196465 prot_Q08108 [cytoplasm] + 1-phosphatidyl-1D-myo-inositol (1-18:1, 2-18:1) [cell envelope] + H2O [cell envelope] -> H+ [cell envelope] + oleate [cell envelope] + 1-acylglycerophosphoinositol (18:1) [cell envelope]
   Genes: PLB3
   Evidence: PMID 22345606

173. PC phospholipase D (1-16:0, 2-16:1), cell envelope (r_3104), EC 3.1.4.4
   0.310202 prot_P36126 [cytoplasm] + H+ [cell envelope] + phosphatidylcholine (1-16:0, 2-16:1) [cell envelope] + H2O [cell envelope] -> choline [cell envelope] + phosphatidate (1-16:0, 2-16:1) [cell envelope]
   Genes: SPO14
   Evidence: PMID 22345606
   Note: model.S(600,1778) curated (PR #222)

174. PC phospholipase D (1-16:1, 2-16:1), cell envelope (r_3105), EC 3.1.4.4
   0.310202 prot_P36126 [cytoplasm] + H+ [cell envelope] + H2O [cell envelope] + phosphatidylcholine (1-16:1, 2-16:1) [cell envelope] -> choline [cell envelope] + phosphatidate (1-16:1, 2-16:1) [cell envelope]
   Genes: SPO14
   Evidence: PMID 22345606
   Note: model.S(600,1779) curated (PR #222)

175. PC phospholipase D (1-18:0, 2-16:1), cell envelope (r_3106), EC 3.1.4.4
   0.310202 prot_P36126 [cytoplasm] + H+ [cell envelope] + H2O [cell envelope] + phosphatidylcholine (1-18:0, 2-16:1) [cell envelope] -> choline [cell envelope] + phosphatidate (1-18:0, 2-16:1) [cell envelope]
   Genes: SPO14
   Evidence: PMID 22345606
   Note: model.S(600,1780) curated (PR #222)

176. PC phospholipase D (1-18:1, 2-16:1), cell envelope (r_3107), EC 3.1.4.4
   0.310202 prot_P36126 [cytoplasm] + H+ [cell envelope] + H2O [cell envelope] + phosphatidylcholine (1-18:1, 2-16:1) [cell envelope] -> choline [cell envelope] + phosphatidate (1-18:1, 2-16:1) [cell envelope]
   Genes: SPO14
   Evidence: PMID 22345606
   Note: model.S(600,1781) curated (PR #222)

177. PC phospholipase D (1-16:0, 2-18:1), cell envelope (r_3108), EC 3.1.4.4
   0.310202 prot_P36126 [cytoplasm] + H+ [cell envelope] + H2O [cell envelope] + phosphatidylcholine (1-16:0, 2-18:1) [cell envelope] -> choline [cell envelope] + phosphatidate (1-16:0, 2-18:1) [cell envelope]
   Genes: SPO14
   Evidence: PMID 22345606
   Note: model.S(600,1782) curated (PR #222)

178. PC phospholipase D (1-16:1, 2-18:1), cell envelope (r_3109), EC 3.1.4.4
   0.310202 prot_P36126 [cytoplasm] + H+ [cell envelope] + H2O [cell envelope] + phosphatidylcholine (1-16:1, 2-18:1) [cell envelope] -> choline [cell envelope] + phosphatidate (1-16:1, 2-18:1) [cell envelope]
   Genes: SPO14
   Evidence: PMID 22345606
   Note: model.S(600,1783) curated (PR #222)

179. PC phospholipase D (1-18:0, 2-18:1), cell envelope (r_3110), EC 3.1.4.4
   0.310202 prot_P36126 [cytoplasm] + H+ [cell envelope] + H2O [cell envelope] + phosphatidylcholine (1-18:0, 2-18:1) [cell envelope] -> choline [cell envelope] + phosphatidate (1-18:0, 2-18:1) [cell envelope]
   Genes: SPO14
   Evidence: PMID 22345606
   Note: model.S(600,1784) curated (PR #222)

180. PC phospholipase D (1-18:1, 2-18:1), cell envelope (r_3111), EC 3.1.4.4
   0.310202 prot_P36126 [cytoplasm] + H+ [cell envelope] + H2O [cell envelope] + phosphatidylcholine (1-18:1, 2-18:1) [cell envelope] -> choline [cell envelope] + phosphatidate (1-18:1, 2-18:1) [cell envelope]
   Genes: SPO14
   Evidence: PMID 22345606
   Note: model.S(600,1785) curated (PR #222)

181. Putative esterase YMR210W (EC 3.1.1.-) (r_4309)
   5.37155 prot_Q03649 + H2O + 1-oleoyl-sn-glycerol -> glycerol + H+ + oleate  (cytoplasm)
   Genes: MGL2
   Note: added after new annotation (PR #142)

182. glycerol-3-phosphate dehydrogenase (fad) (r_0490), EC 1.1.5.3
   0.603846 prot_P32191 [cytoplasm] + FAD [mitochondrion] + glycerol 3-phosphate [mitochondrion] + H+ [mitochondrion] -> dihydroxyacetone phosphate [mitochondrion] + FADH2 [mitochondrion]
   Genes: GUT2
   KEGG R00848; MetaNetX MNXR99875
   Note: model.S(606,384) curated (PR #222)

183. glycerol-3-phosphate dehydrogenase (NAD) (r_0492), EC 1.1.1.8
   0.12149 prot_P41911 [cytoplasm] + dihydroxyacetone phosphate [mitochondrion] + H+ [mitochondrion] + NADH [mitochondrion] -> glycerol 3-phosphate [mitochondrion] + NAD [mitochondrion]
   Genes: GPD2
   KEGG R00842; MetaNetX MNXR99876

184. CDP-diacylglycerol synthase (1-16:0, 2-16:1), ER membrane (r_2432), EC 2.7.7.41
   1.61382 prot_P38221 [cytoplasm] + H+ [endoplasmic reticulum membrane] + phosphatidate (1-16:0, 2-16:1) [endoplasmic reticulum membrane] + CTP [endoplasmic reticulum membrane] -> diphosphate [endoplasmic reticulum membrane] + CDP-diacylglycerol (1-16:0, 2-16:1) [endoplasmic reticulum membrane]
   Genes: CDS1
   Evidence: PMID 22345606

185. CDP-diacylglycerol synthase (1-16:0, 2-16:1), ER membrane (reversible) (r_2432_REV), EC 2.7.7.41
   1.61382 prot_P38221 [cytoplasm] + diphosphate [endoplasmic reticulum membrane] + CDP-diacylglycerol (1-16:0, 2-16:1) [endoplasmic reticulum membrane] -> H+ [endoplasmic reticulum membrane] + phosphatidate (1-16:0, 2-16:1) [endoplasmic reticulum membrane] + CTP [endoplasmic reticulum membrane]
   Genes: CDS1
   Evidence: PMID 22345606

186. CDP-diacylglycerol synthase (1-16:1, 2-16:1), ER membrane (r_2433), EC 2.7.7.41
   1.61382 prot_P38221 [cytoplasm] + H+ [endoplasmic reticulum membrane] + phosphatidate (1-16:1, 2-16:1) [endoplasmic reticulum membrane] + CTP [endoplasmic reticulum membrane] -> diphosphate [endoplasmic reticulum membrane] + CDP-diacylglycerol (1-16:1, 2-16:1) [endoplasmic reticulum membrane]
   Genes: CDS1
   Evidence: PMID 22345606